Methylglyoxal Metabolism in an organism or community that the file does not name
Subsystem of Cola (uditakankananonononono/mega27-02-virtual-cell), a genome-scale metabolic model of an organism or community that the file does not name. It holds 4 reactions and 9 genes.
The model file names no subsystems; reactions are grouped by the subsystem or pathway that their identifiers have in BiGG, VMH, KEGG or MetaCyc, so a group may be only a fragment of its pathway.

1. Methylglyoxal synthase, EC 4.2.3.3
   Dihydroxyacetone phosphate -> Methylglyoxal + Phosphate  (cytosol)
   Genes: Echvi_2279 or Echvi_2381 (can also be spontaneous)

2. Aldose reductase (methylglyoxal), EC 1.1.1.-
   H+ + Methylglyoxal + NADPH -> Acetol cytosol + NADP+  (cytosol)
   Genes: Echvi_0171 or Echvi_0301 or Echvi_0473 or Echvi_2521 or Echvi_3747

3. Lactoylglutathione lyase, EC 4.4.1.5
   Reduced glutathione + Methylglyoxal -> (R)-S-Lactoylglutathione  (cytosol)
   Genes: Echvi_2363

4. Hydroxyacylglutathione hydrolase, EC 3.1.2.6
   H2O + (R)-S-Lactoylglutathione -> Reduced glutathione + H+ + D-Lactate  (cytosol)
   Genes: Echvi_2293

Genes: Echvi_0171, Echvi_0301, Echvi_0473, Echvi_2521, Echvi_3747, Echvi_2293, Echvi_2363, Echvi_2279, Echvi_2381